One subsystem of test_functions (tlawrence3/Tasmanian-Devil), a genome-scale metabolic model of Saccharomyces cerevisiae S288C: 4 reactions and 4 genes.
The model file names no subsystems; reactions are grouped by the subsystem or pathway that their identifiers have in BiGG, VMH, KEGG or MetaCyc, so a group may be only a fragment of its pathway.

1. Methylglyoxal synthase, EC 4.2.3.3
   Dihydroxyacetone_phosphate => Methylglyoxal  (cytosol)

2. L-Lactaldehyde:NADP+ 1-oxidoreductase, EC 1.1.1.283, 1.2.1.49
   Methylglyoxal => L_Lactaldehyde  (cytosol)
   Genes: GRE2 or GRE3

3. Lactoylglutathione lyase, EC 4.4.1.5
   Reduced_glutathione + Methylglyoxal => R S Lactoylglutathione  (cytosol)
   Genes: GLO1

4. Hydroxyacylglutathione hydrolase, EC 3.1.2.6
   R S Lactoylglutathione => Reduced_glutathione + D_Lactate  (cytosol)
   Genes: GLO2

Subsystem: Methylglyoxal Metabolism